A KEGG organism pathway
Organism: Candidatus Pantoea carbekii (Prokaryotes > Bacteria > Enterobacteria > Pantoea)
Genes are placed on KEGG's reference pathway by orthology. The organism may not use every step.

[Interactions and regulation (reference wiring, genes placed by orthology)]
* cpxR induces expression of HHS_02750 [amiABC] and HHS_00710 [dsbA].
* lpxA activates KDO2-lipid A.

[Genes]
* cpxR (HHS_01010): DNA-binding transcriptional regulator CpxR [K07662]
* HHS_02750: hypothetical protein [K01448; EC 3.5.1.28]
* HHS_00710: hypothetical protein [K03673; EC 1.8.4.15]
* lpxA (HHS_04380): LpxA protein [K00677; EC 2.3.1.129]

This pathway is Cationic antimicrobial peptide (CAMP) resistance - Candidatus Pantoea carbekii.
KEGG pathway hhs01503
Class: Human Diseases > Drug resistance: antimicrobial
